# O-Antigen repeat unit biosynthesis - Corynebacterium glutamicum ATCC 13032 (Kyowa Hakko)
KEGG pathway cgl00542
Organism: Corynebacterium glutamicum ATCC 13032 (Kyowa Hakko) (Prokaryotes > Bacteria > Actinomycetota > Corynebacterium)
The steps and any description are KEGG's general ones. This genome's genes are matched to them by orthology.
Class: Metabolism > Glycan biosynthesis and metabolism

O-antigen is a repetitive glycan polymer synthesized as the most variable part in the lipopolysaccharide (LPS) biosynthesis (map00541). Structural diversity of O-antigen repeat units results from genetic diversity as summarized here for completely sequenced Escherichia coli genomes, many of which are for pathogenic strains.

Genes:
  Cgl1203: UDP-GlcNAc:undecaprenyl-phosphate/decaprenyl-phosphate GlcNAc-1-phosphate transferase [K02851; EC 2.7.8.33, 2.7.8.35]
